One subsystem of Lactobacillus iners UPII 60-B (Tjmoutinho/Lactobacillus), a genome-scale metabolic model of Lactobacillus iners: 7 reactions and 5 genes.
The model file names no subsystems; reactions are grouped by the subsystem or pathway that their identifiers have in BiGG, VMH, KEGG or MetaCyc, so a group may be only a fragment of its pathway.

1. L-serine ammonia-lyase, EC 4.2.1.13, 4.3.1.17, 4.3.1.19
   L-Serine -> NH3 + Pyruvate  (cytosol)
   Genes: 928328_._3_._peg_._363 and 928328_._3_._peg_._364

2. ATP:(R)-glycerate 3-phosphotransferase, EC 2.7.1.31
   ATP + Glycerate <-> ADP + H+ + 3-Phosphoglycerate  (cytosol)
   Genes: 928328_._3_._peg_._628 or 928328_._3_._peg_._629

3. rxn12191, EC 1.1.1.-, 1.1.1.1
   NADP + Choline <-> NADPH + H+ + Betaine aldehyde  (cytosol)
   Genes: 928328_._3_._peg_._267

4. choline dehydrogenase, EC 1.1.1.1
   NAD + Choline <-> NADH + H+ + Betaine aldehyde  (cytosol)
   Genes: 928328_._3_._peg_._267

5. Trimethylaminoacetate:L-homosysteine S-methyltransferase, EC 2.1.1.5
   Homocysteine + BET -> L-Methionine + Dimethylglycine  (cytosol)

6. S-Adenosyl-L-methionine:glycine N-methyltransferase, EC 2.1.1.156, 2.1.1.162, 2.1.1.20
   S-Adenosyl-homocysteine + H+ + Sarcosine -> S-Adenosyl-L-methionine + Glycine  (cytosol)

7. 5,10-Methylenetetrahydrofolate:glycine hydroxymethyltransferase, EC 2.1.2.1
   L-Serine + Tetrahydrofolate -> H2O + Glycine + 5-10-Methylenetetrahydrofolate  (cytosol)

Subsystem: Glycine, serine and threonine metabolism